Bile acid synthesis in Homo sapiens
Subsystem of ASYN (opencobra/COBRA.papers), a genome-scale metabolic model of Homo sapiens. It holds 37 reactions and 26 genes.

1. Bile Acid Coenzyme A: Amino Acid N-Acyltransferase, EC 2.3.1.65
   Choloyl Coenzyme A + Taurine -> Coenzyme A + Taurocholic acid  (peroxisome)
   Genes: BAAT
   Note: glycine or taurine as substrates, produces glycocholic or taurocholic acids respectively NJ

2. 5-Beta-Cholestane-3-Alpha, 7-Alpha, 12-Alpha-Triol 27-Hydroxylase, EC 1.14.13.15
   Nicotinamide Adenine Dinucleotide Phosphate + 5Beta-Cholestane-3Alpha,7Alpha,12Alpha,26-Tetrol -> Proton + Nicotinamide Adenine Dinucleotide Phosphate - Reduced + 3Alpha,7Alpha,12Alpha-Trihydroxy-5Beta-Cholestan-26-Al  (mitochondrion)
   Genes: CYP27A1
   Note: from uniprot Russell - bile acid biosynthesis review paper in human recon citation db NJ

3. 5-Beta-Cholestane-3-Alpha, 7-Alpha, 12-Alpha-Triol 27-Hydroxylase, EC 1.14.13.15
   Oxygen + Nicotinamide Adenine Dinucleotide Phosphate - Reduced + 3Alpha,7Alpha,12Alpha-Trihydroxy-5Beta-Cholestan-26-Al -> Water + Nicotinamide Adenine Dinucleotide Phosphate + 3Alpha,7Alpha,12Alpha-Trihydroxy-5Beta-Cholestanoate  (mitochondrion)
   Genes: CYP27A1
   Note: from uniprot NJ

4. RE2626M
   Water + Nicotinamide Adenine Dinucleotide Phosphate + 3Alpha,7Alpha,12Alpha-Trihydroxy-5Beta-Cholestan-27-Al <-> 2 Proton + Nicotinamide Adenine Dinucleotide Phosphate - Reduced + 3Alpha,7Alpha,12Alpha-Trihydroxy-5Beta-Cholestanoate  (mitochondrion)
   Genes: CYP27A1
   Evidence: PMID 9210654, 9660774

5. Aldehyde Dehydrogenase (NAD+), EC 1.2.1.3
   2 Proton + Nicotinamide Adenine Dinucleotide - Reduced + 3Alpha,7Alpha,12Alpha-Trihydroxy-5Beta-Cholestanoate -> Water + Nicotinamide Adenine Dinucleotide + 3Alpha,7Alpha,12Alpha-Trihydroxy-5Beta-Cholestan-27-Al  (mitochondrion)
   Genes: ALDH2 or ALDH1B1 or ALDH7A1
   Evidence: PMID 1591235

6. RE2625M, EC 1.14.13.67
   Nicotinamide Adenine Dinucleotide + 5Beta-Cholestane-3Alpha,7Alpha,12Alpha,26-Tetrol <-> Proton + Nicotinamide Adenine Dinucleotide - Reduced + 3Alpha,7Alpha,12Alpha-Trihydroxy-5Beta-Cholestan-27-Al  (mitochondrion)
   Genes: CYP27A1
   Evidence: PMID 9660774

7. Cholestanetriol 26-Monooxygenase, EC 1.14.13.15
   Water + 3Alpha,7Alpha,12Alpha-Trihydroxy-5Beta-Cholestan-27-Al <-> 5Beta-Cholestane-3Alpha,7Alpha,12Alpha,27,27-Pentaol  (mitochondrion)
   Genes: CYP27A1
   Evidence: PMID 9210654, 9660774

8. 5-Beta-Cytochrome P450, Family 27, Subfamily A, Polypeptide 1, EC 1.14.13.15
   Oxygen + Proton + Nicotinamide Adenine Dinucleotide Phosphate - Reduced + 5Beta-Cholestane-3Alpha,7Alpha-Diol -> Water + Nicotinamide Adenine Dinucleotide Phosphate + 5Beta-Cholestane-3Alpha,7Alpha,26-Triol  (mitochondrion)
   Genes: CYP27A1
   Note: from uniprot NJ

9. 5-Beta-Cytochrome P450, Family 27, Subfamily A, Polypeptide 1, EC 1.14.13.15
   Oxygen + Proton + Nicotinamide Adenine Dinucleotide Phosphate - Reduced + 5Beta-Cholestane-3Alpha,7Alpha,26-Triol -> 2 Water + Nicotinamide Adenine Dinucleotide Phosphate + 3Alpha,7Alpha-Dihydroxy-5Beta-Cholestan-26-Al  (mitochondrion)
   Genes: CYP27A1
   Note: from uniprot NJ

10. Cytochrome P450 27, EC 1.14.13.15
   Oxygen + Nicotinamide Adenine Dinucleotide Phosphate - Reduced + 3Alpha,7Alpha-Dihydroxy-5Beta-Cholestan-26-Al -> Water + Nicotinamide Adenine Dinucleotide Phosphate + 3Alpha,7Alpha-Dihydroxy-5Beta-Cholestanate  (mitochondrion)
   Genes: CYP27A1
   Note: from uniprot NJ

11. RE1807, EC 1.14.13.67
   Water + Nicotinamide Adenine Dinucleotide Phosphate + 3Alpha,7Alpha-Dihydroxy-5Beta-Cholestan-26-Al <-> 2 Proton + Nicotinamide Adenine Dinucleotide Phosphate - Reduced + 3Alpha,7Alpha-Dihydroxy-5Beta-Cholestanate  (mitochondrion)
   Genes: CYP27A1
   Evidence: PMID 9660774

12. RE1804M, EC 1.5.3.11
   Nicotinamide Adenine Dinucleotide + 5Beta-Cholestane-3Alpha,7Alpha,26-Triol <-> Proton + Nicotinamide Adenine Dinucleotide - Reduced + 3Alpha,7Alpha-Dihydroxy-5Beta-Cholestan-26-Al  (mitochondrion)
   Genes: CYP27A1
   Evidence: PMID 9660774

13. Cholestanetriol 26-Monooxygenase, EC 1.14.13.15
   Nicotinamide Adenine Dinucleotide Phosphate + 5Beta-Cholestane-3Alpha,7Alpha,26-Triol -> Proton + Nicotinamide Adenine Dinucleotide Phosphate - Reduced + 3Alpha,7Alpha-Dihydroxy-5Beta-Cholestan-26-Al  (mitochondrion)
   Genes: CYP27A1
   Evidence: PMID 1708392, 9660774

14. Cytochrome P450 27, EC 1.14.99.9
   Oxygen + Proton + Nicotinamide Adenine Dinucleotide Phosphate - Reduced + Cholesterol -> Water + Nicotinamide Adenine Dinucleotide Phosphate + 27-Hydroxycholesterol  (mitochondrion)
   Genes: CYP27A1

15. RE2814, EC 3.5.1.14
   Nicotinamide Adenine Dinucleotide + 27-Hydroxycholesterol <-> Proton + Nicotinamide Adenine Dinucleotide - Reduced + 7Alpha-Hydroxycholest-4-En-3-One  (mitochondrion)

16. 3Alpha-Hydroxysteroid 3-Dehydrogenase (Si-Specific), EC 1.1.1.50
   2 Nicotinamide Adenine Dinucleotide Phosphate + 5Beta-Cholestane-3Alpha,7Alpha-Diol <-> 2 Proton + 2 Nicotinamide Adenine Dinucleotide Phosphate - Reduced + 7Alpha-Hydroxycholest-4-En-3-One  (mitochondrion)
   Evidence: PMID 11454857

17. Cytochrome P450, Family 46, Subfamily A, Polypeptide 1, EC 1.14.13.98
   Oxygen + Proton + Nicotinamide Adenine Dinucleotide Phosphate - Reduced + Cholesterol -> Water + Nicotinamide Adenine Dinucleotide Phosphate + (24S)-24-Hydroxycholesterol  (endoplasmic reticulum)
   Genes: CYP46A1

18. Oxysterol 7-Alpha-Hydroxylase, EC 1.14.13.15
   Oxygen + Proton + Nicotinamide Adenine Dinucleotide Phosphate - Reduced + (24S)-24-Hydroxycholesterol -> Water + Nicotinamide Adenine Dinucleotide Phosphate + (24S)-7Alpha,24-Dihydroxycholesterol  (endoplasmic reticulum)
   Genes: CYP39A1
   Note: NJ - by analogy/similarity to xol hydrolase reactions (NADPH w/ O2 - NADH also noted to be cofactor if needed)

19. Oxysterol 7Alpha-Hydroxylase, EC 1.14.13.17
   Oxygen + Proton + Nicotinamide Adenine Dinucleotide Phosphate - Reduced + 27-Hydroxycholesterol -> Water + Nicotinamide Adenine Dinucleotide Phosphate + 7Alpha,27-Dihydroxycholesterol  (endoplasmic reticulum)
   Genes: CYP7B1
   Note: NJ - substrates by similarity/analogy to hydroxylase reactions (literature notes NADH can often be used in place of NADPH)

20. Choloyl Coenzyme A:Glycine N-Choloyltransferase Bile Acid Biosynthesis, EC 2.3.1.65
   Taurine + Choloyl Coenzyme A <-> Coenzyme A + Taurocholic acid  (cytosol)
   Genes: BAAT
   Evidence: PMID 10884298, 12239217, 12543708, 15026425, 3741411, 6884990

21. Alcohol Dehydrogenase Bile Acid Biosynthesis, EC 1.1.1.1
   Nicotinamide Adenine Dinucleotide + 5Beta-Cholestane-3Alpha,7Alpha,26-Triol <-> Proton + Nicotinamide Adenine Dinucleotide - Reduced + 3Alpha,7Alpha-Dihydroxy-5Beta-Cholestan-26-Al  (cytosol)
   Genes: (ADH1A and ADH1B and ADH1C) or ADH6 or ADH7 or ADH5 or ADH4
   Evidence: PMID 5487878, 6338006, 6379302

22. 3Alpha, 7Alpha-Dihydroxy-5Beta-Cholestan-26-Al:NAD+ Oxidoreductase Bile Acid Biosynthesis, EC 1.2.1.3
   Water + Nicotinamide Adenine Dinucleotide + 3Alpha,7Alpha-Dihydroxy-5Beta-Cholestan-26-Al <-> 2 Proton + Nicotinamide Adenine Dinucleotide - Reduced + 3Alpha,7Alpha-Dihydroxy-5Beta-Cholestanate  (cytosol)
   Genes: ALDH3A2 or ALDH2 or ALDH1B1 or ALDH9A1 or ALDH7A1
   Evidence: PMID 11182138, 8155713, 9538213

23. RE1807, EC 5.3.3.8
   Water + Nicotinamide Adenine Dinucleotide Phosphate + 3Alpha,7Alpha-Dihydroxy-5Beta-Cholestan-26-Al <-> 2 Proton + Nicotinamide Adenine Dinucleotide Phosphate - Reduced + 3Alpha,7Alpha-Dihydroxy-5Beta-Cholestanate  (cytosol)
   Evidence: PMID 9660774

24. Propionyl Coenzyme A C2-Trimethyltridecanoyltransferase, EC 2.3.1.154
   Oxygen + Coenzyme A + 3Alpha,7Alpha-Dihydroxy-5Beta-Cholestanoyl Coenzyme A -> Water + Propanoyl Coenzyme A + Chenodeoxycholoyl Coenzyme A  (cytosol)
   Evidence: PMID 10706581

25. Bile Acid-CoA:Amino Acid N-Acyltransferase, EC 2.3.1.65
   Taurine + Chenodeoxycholoyl Coenzyme A <-> Coenzyme A + Taurochenodeoxycholate  (cytosol)
   Genes: BAAT
   Evidence: PMID 11980911
   Note: IT - removed 4 h[c] from compEHMN reaction as they were not necessary

26. Palmitoyl Coenzyme A Hydrolase, EC 3.1.2.2
   Water + Propanoyl Coenzyme A <-> Proton + Coenzyme A + Propionate  (cytosol)
   Genes: ACOT6 or ACOT1 or BAAT
   Evidence: PMID 11013297

27. RE2112
   Water + Nicotinamide Adenine Dinucleotide Phosphate + Cholate -> Oxygen + Proton + Nicotinamide Adenine Dinucleotide Phosphate - Reduced + Deoxycholate  (cytosol)
   Evidence: PMID 11344576, 12393855

28. Glycodeoxycholate Amidohydrolase, EC 3.5.1.24
   Proton + Glycine + Deoxycholate <-> Water + Glycodeoxycholic Acid  (cytosol)

29. RE3251
   Oxygen + Proton + Nicotinamide Adenine Dinucleotide Phosphate - Reduced + 5Beta-Cholestane-3Alpha,7Alpha,12Alpha,26-Tetrol -> Water + Nicotinamide Adenine Dinucleotide Phosphate + 5Beta-Cholestane-3Alpha,7Alpha,12Alpha,27,27-Pentaol  (mitochondrion)
   Genes: CYP27A1
   Evidence: PMID 9210654, 9660774

30. Formation of 7-Ketolithocholate
   Oxygen + Proton + Nicotinamide Adenine Dinucleotide Phosphate - Reduced + Chenodeoxycholate -> 2 Water + Nicotinamide Adenine Dinucleotide Phosphate + 7-Ketolithocholate  (cytosol)
   Evidence: PMID 11344576, 6631218
   Note: Although cholic acid, chenodeoxycholic acid, and deoxycholic acid are the predominent bile acids in human bile (1), small amounts of other bile acids including ursodeoxycholic acid are frequently detected (2). This bile acid is the 7-beta-epimer of chenodeoxycholic acid (Fig. 1) and under normal conditions represents less than 1% of the total biliary bile acids. This report describes the changes in biliary bile acid composition in seven individuals treated with chenodeoxycholic acid for 4 months. Increased amounts of a new bile acid were detected. This bile acid was identified as ursodeoxychol

31. Formation of Ursodeoxycholate
   Proton + Nicotinamide Adenine Dinucleotide Phosphate - Reduced + 7-Ketolithocholate -> Nicotinamide Adenine Dinucleotide Phosphate + Ursodeoxycholate  (cytosol)
   Evidence: PMID 11344576, 6631218
   Note: Although cholic acid, chenodeoxycholic acid, and deoxycholic acid are the predominent bile acids in human bile (1), small amounts of other bile acids including ursodeoxycholic acid are frequently detected (2). This bile acid is the 7-beta-epimer of chenodeoxycholic acid (Fig. 1) and under normal conditions represents less than 1% of the total biliary bile acids. This report describes the changes in biliary bile acid composition in seven individuals treated with chenodeoxycholic acid for 4 months. Increased amounts of a new bile acid were detected. This bile acid was identified as ursodeoxychol

32. Cholesterol 24-Hydroxylase, EC 1.14.13.98
   Oxygen + Proton + Nicotinamide Adenine Dinucleotide Phosphate - Reduced + Cholesterol -> Water + Nicotinamide Adenine Dinucleotide Phosphate + (24S)-24-Hydroxycholesterol  (cytosol)
   Genes: CYP46A1
   Evidence: PMID 14640697, 10377398

33. 24-Hydroxycholesterol 7Alpha-Hydroxylase, EC 1.14.13.99
   Oxygen + Proton + Nicotinamide Adenine Dinucleotide Phosphate - Reduced + (24S)-24-Hydroxycholesterol -> Water + Nicotinamide Adenine Dinucleotide Phosphate + (24S)-7Alpha,24-Dihydroxycholesterol  (cytosol)
   Genes: CYP39A1
   Evidence: PMID 10748047

34. UDP-Glucuronosyltransferase (UGT) cytosolic (chenodeoxycholic acid), EC 2.4.1.17
   Uridine-5'-Diphosphate-Glucuronate + Chenodeoxycholate -> Uridine Diphosphate + Chenodeoxycholic acid-3glucuronide, CDCA-3G  (cytosol)
   Genes: UGT2B7 or UGT2A1 or UGT2A3
   Evidence: PMID 17058234, 23756265, 25210150, 16749861, 10529008
   Note: Liver microsomes form CDCA-3glucuronide (CDCA-3G) by UGT2B7 (weakly). UGT2A1 in the sIEC and UGT2A3  in the colonocyte also carry out this reaction. AH

35. Propanoyl Coenzyme A:Acetyl Coenzyme A C-Acyltransferase Bile Acid Biosynthesis, EC 2.3.1.16
   4 Proton + Chenodeoxycholoyl Coenzyme A + Propanoyl Coenzyme A -> Coenzyme A + Water + 3Alpha,7Alpha-Dihydroxy-5Beta-Cholestanoyl Coenzyme A  (peroxisome)
   Genes: (ACAA2 and HADHB) or (HADHB and ACAA1)
   Evidence: PMID 1121274, 12543708, 3746130, 6378901

36. Propionyl Coenzyme A C2-Trimethyltridecanoyltransferase, EC 2.3.1.154
   Coenzyme A + Oxygen + 3Alpha,7Alpha-Dihydroxy-5Beta-Cholestanoyl Coenzyme A -> Water + Chenodeoxycholoyl Coenzyme A + Propanoyl Coenzyme A  (peroxisome)
   Genes: SCP2
   Evidence: PMID 10706581

37. Bile Acid-CoA:Amino Acid N-Acyltransferase, EC 2.3.1.65
   Taurine + Chenodeoxycholoyl Coenzyme A <-> Coenzyme A + Taurochenodeoxycholate  (peroxisome)
   Genes: BAAT
   Evidence: PMID 11980911
   Note: IT - removed 1 h[c] from compEHMN reaction as they were not necessary